Pathway: C5-Branched dibasic acid metabolism - Methanobacterium formicicum DSM1535
KEGG pathway mfi00660
Organism: Methanobacterium formicicum DSM1535 (Prokaryotes > Archaea > Methanobacteriota > Methanobacterium)
Genes are placed on KEGG's reference pathway by orthology. The organism may not use every step.
Only part of this genome's gene assignments is listed here.
Class: Metabolism > Carbohydrate metabolism

## Isoleucine biosynthesis, pyruvate => 2-oxobutanoate (module M00535, complete in this genome)
Step 1: Pyruvate => (R)-2-Methylmalate. Acetyl-CoA + Pyruvate + H2O <=> (R)-2-Methylmalate + CoA (R07399, EC 2.3.3.21). Catalysed by (R)-citramalate synthase: cimA (DSM1535_0118).
Step 2: (R)-2-Methylmalate <=> 2-Methylmaleate. (R)-2-Methylmalate <=> 2-Methylmaleate + H2O (R03896, EC 4.2.1.35). Catalysed by 3-isopropylmalate/(R)-2-methylmalate dehydratase large subunit: leuC1 (DSM1535_1228); 3-isopropylmalate/(R)-2-methylmalate dehydratase small subunit: DSM1535_1227.
Step 3: 2-Methylmaleate <=> D-erythro-3-Methylmalate. 2-Methylmaleate + H2O <=> D-erythro-3-Methylmalate (R03898, EC 4.2.1.35). Catalysed by 3-isopropylmalate/(R)-2-methylmalate dehydratase large subunit: leuC1; 3-isopropylmalate/(R)-2-methylmalate dehydratase small subunit: DSM1535_1227.
Step 4: D-erythro-3-Methylmalate <=> 2-Oxobutanoate. 2-Oxobutanoate + CO2 + NADH + H+ <=> D-erythro-3-Methylmalate + NAD+ (R00994, EC 1.1.1.85). Catalysed by 3-isopropylmalate dehydrogenase: leuB3 (DSM1535_1226).

## Further reactions
  Pyruvate => (S)-2-Acetolactate. (S)-2-Acetolactate + CO2 <=> 2 Pyruvate (R00226, EC 2.2.1.6). Catalysed by acetolactate synthase I/II/III large subunit: DSM1535_0650, ilvB (DSM1535_1343); acetolactate synthase I/III small subunit: ilvH (DSM1535_1342).
  Itaconate <=> Itaconyl-CoA. ATP + Itaconate + CoA <=> ADP + Orthophosphate + Itaconyl-CoA (R02404, EC 6.2.1.5). Catalysed by succinyl-CoA synthetase alpha subunit: sucD (DSM1535_0562); succinyl-CoA synthetase beta subunit: sucC (DSM1535_1600).
  Itaconyl-CoA <=> Itaconate. Succinyl-CoA + Itaconate <=> Succinate + Itaconyl-CoA (R02407, EC 2.8.3.-). Catalysed by itaconate CoA-transferase: cat2 (DSM1535_1294).

## Modules complete in this genome
  Isoleucine biosynthesis, pyruvate => 2-oxobutanoate (M00535)
